purine nucleobases degradation I (anaerobic) in an organism or community that the file does not name
Subsystem of DP (cumbof/muODE), a genome-scale metabolic model of an organism or community that the file does not name. It holds 5 reactions and 8 genes.

1. ATP:acetate phosphotransferase (rxn00225_c0), EC 2.7.2.1
   ATP + Acetate ⇌ ADP + Acetylphosphate  (cytosol)
   Genes: DS996359_1_374

2. Formate:NAD+ oxidoreductase (rxn00371_c0), EC 1.17.1.9
   NAD + Formate → CO2 + NADH  (cytosol)
   Genes: DS996355_1_136 and DS996355_1_137

3. ATP:propanoate phosphotransferase (rxn00985_c0), EC 2.7.2.15, 2.7.2.1
   ATP + Propionate ⇌ ADP + Propionyl phosphate  (cytosol)
   Genes: DS996359_1_374

4. 5,10-Methenyltetrahydrofolate 5-hydrolase(decyclizing) (rxn01211_c0), EC 3.5.4.9
   H2O + 5-10-Methenyltetrahydrofolate ⇌ H+ + 10-Formyltetrahydrofolate  (cytosol)
   Genes: DS996359_1_325

5. acetyl-phosphate ammonia:thioredoxin disulfide oxidoreductase(glycine-forming) (rxn11676_c0), EC 1.21.4.2
   Phosphate + H+ + Glycine + trdrd → H2O + NH3 + Acetylphosphate + trdox  (cytosol)
   Genes: (DS996359_1_687 or DS996359_1_688) and (DS996359_1_692 or DS996359_1_693)

Genes: DS996359_1_374, DS996355_1_136, DS996355_1_137, DS996359_1_325, DS996359_1_687, DS996359_1_688, DS996359_1_692, DS996359_1_693